SRR9274623.asm1 (Gibbons-Lab/2021_microbiome_course_data): Xenobiotic tolerance
Organism: an organism or community that the file does not name
10 reactions and 1 gene.
The model file names no subsystems; reactions are grouped by the subsystem or pathway that their identifiers have in BiGG, VMH, KEGG or MetaCyc, so a group may be only a fragment of its pathway.

- H+ + 2 Nicotinamide adenine dinucleotide phosphate - reduced + 2 4 6 Trinitrotoluene -> 4 Hydroxylamino 2 6 dinitrotoluene + H2O + 2 Nicotinamide adenine dinucleotide phosphate in the cytosol. TNT nitroreductase 4 Hydroxylamino 2 6 dinitrotoluene, encoded by k141_15_39.
- 4 Hydroxylamino 2 6 dinitrotoluene + 2 4 6 trinitrotoluene Meisenheimer dihydride complex -> N N bis 3 5 dinitrotolyl amine + H2O + Nitrite in the cytosol. 2 4 6 dinitrotoluene meisenheimer dihydrideTNT derived hydroxylamines condensation, spontaneous (no gene).
- N N bis 3 5 dinitrotolyl amine [cytosol] + H+ [periplasm] -> N N bis 3 5 dinitrotolyl amine [extracellular space] + H+ [cytosol]. N N bis 3 5 dinitrotolyl  amine extrusion pump, no gene assigned.
- H+ + 2 Nicotinamide adenine dinucleotide - reduced + 2 4 6 Trinitrotoluene -> 4 Hydroxylamino 2 6 dinitrotoluene + H2O + 2 Nicotinamide adenine dinucleotide in the cytosol. TNT nitroreductase 4 Hydroxylamino 2 6 dinitrotoluene, encoded by k141_15_39.
- H+ + 2 Nicotinamide adenine dinucleotide phosphate - reduced + 2 4 6 Trinitrotoluene -> 2 Hydroxylamino 4 6 dinitrotoluene + H2O + 2 Nicotinamide adenine dinucleotide phosphate in the cytosol. TNT nitroreductase 2 Hydroxylamino 4 6 dinitrotoluene, encoded by k141_15_39.
- 2 Hydroxylamino 4 6 dinitrotoluene + 2 4 6 trinitrotoluene Meisenheimer dihydride complex -> N 2 methyl 3 5 dinitrophenyl 4 methyl 3 5 dinitroaniline + H2O + Nitrite in the cytosol. 2 4 6 dinitrotoluene meisenheimer dihydrideTNT derived hydroxylamines condensation, spontaneous (no gene).
- N 2 methyl 3 5 dinitrophenyl 4 methyl 3 5 dinitroaniline [cytosol] + H+ [periplasm] -> N 2 methyl 3 5 dinitrophenyl 4 methyl 3 5 dinitroaniline [extracellular space] + H+ [cytosol]. N  2 methyl 3 5 dinitrophenyl  4 methyl 3 5 dinitroaniline extrusion pump, no gene assigned.
- H+ + 2 Nicotinamide adenine dinucleotide - reduced + 2 4 6 Trinitrotoluene -> 2 Hydroxylamino 4 6 dinitrotoluene + H2O + 2 Nicotinamide adenine dinucleotide in the cytosol. TNT nitroreductase 2 Hydroxylamino 4 6 dinitrotoluene, encoded by k141_15_39.
- H+ + Nicotinamide adenine dinucleotide phosphate - reduced + 2 2 4 6 Trinitrotoluene -> Nicotinamide adenine dinucleotide phosphate + 2 2 4 6 Trinitrotoluene Meisenheimer monohydride complex in the cytosol. TNT nitroreductase Meisenheimer monohydride complex forming, encoded by k141_15_39.
- H+ + Nicotinamide adenine dinucleotide phosphate - reduced + 2 2 4 6 Trinitrotoluene Meisenheimer monohydride complex -> Nicotinamide adenine dinucleotide phosphate + 2 2 4 6 trinitrotoluene Meisenheimer dihydride complex in the cytosol. TNT nitroreductase Meisenheimer dihydride complex forming, encoded by k141_15_39.